Pathway: C5-Branched dibasic acid metabolism - Moraxella sp. K23
KEGG pathway morx00660
Organism: Moraxella sp. K23 (Prokaryotes > Bacteria > other Gammaproteobacteria > Moraxella)
Projected from a reference pathway through KEGG orthologs, so not all of it need apply to this organism.
Only part of this genome's gene assignments is listed here.
Class: Metabolism > Carbohydrate metabolism

Isoleucine biosynthesis, pyruvate => 2-oxobutanoate (module M00535, partly present)
1. Pyruvate => (R)-2-Methylmalate. Reaction R07399.
2. (R)-2-Methylmalate <=> 2-Methylmaleate. (R)-2-Methylmalate <=> 2-Methylmaleate + H2O (R03896, EC 4.2.1.35). Catalysed by 3-isopropylmalate/(R)-2-methylmalate dehydratase large subunit: leuC_1 (MOXK23_06330), leuC_2 (MOXK23_22360); 3-isopropylmalate/(R)-2-methylmalate dehydratase small subunit: leuD_1 (MOXK23_06320), leuD_2 (MOXK23_22370).
3. 2-Methylmaleate <=> D-erythro-3-Methylmalate. 2-Methylmaleate + H2O <=> D-erythro-3-Methylmalate (R03898, EC 4.2.1.35). Catalysed by 3-isopropylmalate/(R)-2-methylmalate dehydratase large subunit: leuC_1, leuC_2; 3-isopropylmalate/(R)-2-methylmalate dehydratase small subunit: leuD_1, leuD_2.
4. D-erythro-3-Methylmalate <=> 2-Oxobutanoate. 2-Oxobutanoate + CO2 + NADH + H+ <=> D-erythro-3-Methylmalate + NAD+ (R00994, EC 1.1.1.85). Catalysed by 3-isopropylmalate dehydrogenase: leuB (MOXK23_06300).

Further reactions
  Pyruvate => (S)-2-Acetolactate. (S)-2-Acetolactate + CO2 <=> 2 Pyruvate (R00226, EC 2.2.1.6). Catalysed by acetolactate synthase I/III small subunit: ilvN (MOXK23_10850).
  Itaconate <=> Itaconyl-CoA. ATP + Itaconate + CoA <=> ADP + Orthophosphate + Itaconyl-CoA (R02404, EC 6.2.1.5). Catalysed by succinyl-CoA synthetase alpha subunit: sucD (MOXK23_18270); succinyl-CoA synthetase beta subunit: sucC (MOXK23_18280).
